Cardiolipin Biosynthesis CL(i-13:0/19:0/i-19:0/i-21:0) (SMP0328132, PW333821)

Organism: Mus musculus
Category: Metabolite Pathway / Metabolic
Propagated by homology from PW247372

Reactions among these elements
1. Dihydroxyacetone phosphate + NADH => Glycerol 3-phosphate + NAD; enzyme: Glycerol-3-phosphate dehydrogenase [NAD(+)], cytoplasmic (Gpd1)
2. Isotridecanoyl-CoA + Glycerol 3-phosphate => Coenzyme A + LysoPA(i-13:0/0:0); enzyme: Glycerol-3-phosphate acyltransferase

Proteins
Glycerol-3-phosphate dehydrogenase [NAD(+)], cytoplasmic (Gpd1, P13707); Glycerol-3-phosphate dehydrogenase [NAD(+)], cytoplasmic (Gpd1, Q5DTS5); 1-Acyl-sn-glycerol-3-phosphate acyltransferase epsilon (Agpat5, Q9D1E8); 1-acyl-sn-glycerol-3-phosphate acyltransferase epsilon (Agpat5, Q8CGN6); Phosphatidate cytidylyltransferase 2 (Cds2, Q99L43); Phosphatidate cytidylyltransferase 2 (Cds2, Q6NSU1); CDP-diacylglycerol--glycerol-3-phosphate 3-phosphatidyltransferase, mitochondrial (Pgs1, Q8BHF7); CDP-diacylglycerol--glycerol-3-phosphate 3-phosphatidyltransferase, mitochondrial (Pgs1, Q8R4R7); Phosphatidylglycerophosphatase and protein-tyrosine phosphatase 1 (Ptpmt1, Q66GT5); Phosphatidylglycerophosphatase and protein-tyrosine phosphatase 1 (Ptpmt1, Q9D622); Glycerol-3-phosphate acyltransferase; Cardiolipin synthase

Genes in the diagram
Gpam, Crls1

Metabolites
CDP-DG(i-19:0/i-21:0); Coenzyme A; Cytidine monophosphate; Cytidine triphosphate; Dihydroxyacetone phosphate; Glycerol 3-phosphate; Hydrogen Ion; Isotridecanoyl-CoA; LysoPA(i-13:0/0:0); NAD; NADH; Nonadecanoyl-CoA; PG(16:0/16:0); Phosphate; Pyrophosphate; Water

Description
Cardiolipin (CL) is an important component of the inner mitochondrial membrane where it constitutes about 20% of the total lipid composition. It is essential for the optimal function of numerous enzymes that are involved in mitochondrial energy metabolism (Wikipedia). Cardiolipin biosynthesis occurs mainly in the mitochondria, but there also exists an alternative synthesis route for CDP-diacylglycerol that takes place in the endoplasmic reticulum. This second route may supplement this pathway. All membrane-localized enzymes are coloured dark green in the image. First, dihydroxyacetone phosphate (or glycerone phosphate) from glycolysis is used by the cytosolic enzyme glycerol-3-phosphate dehydrogenase [NAD(+)] to synthesize sn-glycerol 3-phosphate. Second, the mitochondrial outer membrane enzyme glycerol-3-phosphate acyltransferase esterifies an acyl-group to the sn-1 position of sn-glycerol 3-phosphate to form 1-acyl-sn-glycerol 3-phosphate (lysophosphatidic acid or LPA). Third, the enzyme 1-acyl-sn-glycerol-3-phosphate acyltransferase converts LPA into phosphatidic acid (PA or 1,2-diacyl-sn-glycerol 3-phosphate) by esterifying an acyl-group to the sn-2 position of the glycerol backbone. PA is then transferred to the inner mitochondrial membrane to continue cardiolipin synthesis. Fourth, magnesium-dependent phosphatidate cytidylyltransferase catalyzes the conversion of PA into CDP-diacylglycerol. Fifth, CDP-diacylglycerol--glycerol-3-phosphate 3-phosphatidyltransferase synthesizes phosphatidylglycerophosphate (PGP). Sixth, phosphatidylglycerophosphatase and protein-tyrosine phosphatase dephosphorylates PGP to form phosphatidylglycerol (PG). Last, cardiolipin synthase catalyzes the synthesis of cardiolipin by transferring a phosphatidyl group from a second CDP-diacylglycerol to PG. It requires a divalent metal cation cofactor.

References
PMID 3027100, PMID 3755721, PMID 3015943, PMID 1721057, PMID 16682971, PMID 16141072